One subsystem of Path2Models BMID000000141596, a genome-scale metabolic model of Conexibacter woesei (strain DSM 14684 / JCM 11494 / NBRC 100937 / ID131577): 24 reactions and 39 genes.
The model assigns no subsystems; reactions are grouped by the KEGG pathway of their KEGG reaction, so a group may be only a fragment of its pathway. Arrows are two-way because the pipeline did not curate directions.

reaction | equation | compartment | EC | gene rule | PMID
R03898 | H2O + citraconate(2-) ⇌ D-erythro-3-methylmalate(2-) | intracellular | 4.2.1.35 | Cwoe_3549 or Cwoe_3550 | -
(2R,3S)-3-methylmalate:NAD+ oxidoreductase | NADH(2-) + CO(2) + 2-oxobutanoate ⇌ D-erythro-3-methylmalate(2-) + NAD(+) | intracellular | 1.1.1.85, 1.1.1.n5 | Cwoe_3548 | -
L-leucine:NAD+ oxidoreductase (deaminating) | H(+) + NADH(2-) + NH4(+) + 4-methyl-2-oxopentanoate ⇌ L-leucine zwitterion + H2O + NAD(+) | intracellular | 1.4.1.9 | Cwoe_1545 or Cwoe_2247 or Cwoe_4384 or Cwoe_4404 or Cwoe_0188 or Cwoe_1218 or Cwoe_3547 or Cwoe_5918 | -
L-Leucine:2-oxoglutarate aminotransferase | 4-methyl-2-oxopentanoate + L-glutamate ⇌ L-leucine zwitterion + 2-oxoglutarate | intracellular | 2.6.1.42, 2.6.1.6, 2.6.1.67 | Cwoe_0188 or Cwoe_1218 or Cwoe_3547 or Cwoe_5918 or Cwoe_1545 or Cwoe_2247 or Cwoe_4384 or Cwoe_4404 or MetaCyc_GH82_1228_MONOMER or MetaCyc_GH82_3571_MONOMER | -
L-Valine:2-oxoglutarate aminotransferase | 3-methyl-2-oxobutanoate + L-glutamate ⇌ L-valine zwitterion + 2-oxoglutarate | intracellular | 2.6.1.42, 2.6.1.6 | Cwoe_0188 or Cwoe_1218 or Cwoe_3547 or Cwoe_5918 or Cwoe_1545 or Cwoe_2247 or Cwoe_4384 or Cwoe_4404 or MetaCyc_GH82_1228_MONOMER or MetaCyc_GH82_3571_MONOMER | -
L-Isoleucine:2-oxoglutarate aminotransferase | 2-oxoglutarate + L-isoleucine zwitterion ⇌ (S)-3-methyl-2-oxovalerate + L-glutamate | intracellular | 2.6.1.42, 2.6.1.67 | Cwoe_0188 or Cwoe_1218 or Cwoe_3547 or Cwoe_5918 or Cwoe_1545 or Cwoe_2247 or Cwoe_4384 or Cwoe_4404 or MetaCyc_GH82_1228_MONOMER or MetaCyc_GH82_3571_MONOMER | -
(R)-2,3-Dihydroxy-3-methylpentanoate hydro-lyase | H2O + (S)-3-methyl-2-oxovalerate ⇌ (2R,3R)-2,3-dihydroxy-3-methylpentanoate | intracellular | 4.2.1.9 | Cwoe_0419 or Cwoe_3669 or Cwoe_4447 or MetaCyc_GH82_419_MONOMER or MetaCyc_GH82_3696_MONOMER or MetaCyc_GH82_4481_MONOMER | -
(R)-2,3-Dihydroxy-3-methylpentanoate:NADP+ oxidoreductase (isomerizing) | H(+) + (R)-3-hydroxy-3-methyl-2-oxopentanoate + NADPH ⇌ (2R,3R)-2,3-dihydroxy-3-methylpentanoate + NADP(+) | intracellular | 1.1.1.86 | Cwoe_3563 | -
(R)-2,3-Dihydroxy-3-methylbutanoate:NADP+ oxidoreductase (isomerizing) | H(+) + 3-hydroxy-3-methyl-2-oxobutanoate + NADPH ⇌ NADP(+) + 2,3-dihydroxy-3-methylbutanoate | intracellular | 1.1.1.86 | Cwoe_3563 | -
2,3-Dihydroxy-3-methylbutanoate hydro-lyase | 2,3-dihydroxy-3-methylbutanoate ⇌ H2O + 3-methyl-2-oxobutanoate | intracellular | 4.2.1.9 | Cwoe_0419 or Cwoe_3669 or Cwoe_4447 or MetaCyc_GH82_419_MONOMER or MetaCyc_GH82_3696_MONOMER or MetaCyc_GH82_4481_MONOMER | -
acetyl-CoA:3-methyl-2-oxobutanoate C-acetyltransferase (thioester-hydrolysing, carboxymethyl-forming) | H2O + acetyl-CoA(4-) + 3-methyl-2-oxobutanoate ⇌ H(+) + CoA + (2S)-2-isopropylmalate(2-) | intracellular | 2.3.3.13, 4.1.3.12 | Cwoe_3546 or Cwoe_3559 or MetaCyc_GH82_3570_MONOMER or MetaCyc_GH82_3583_MONOMER | -
2-Isopropylmalate hydro-lyase | (2S)-2-isopropylmalate(2-) ⇌ 2-isopropylmaleate(2-) + H2O | intracellular | 4.2.1.33 | Cwoe_3549 or Cwoe_3550 or MetaCyc_GH82_3573_MONOMER or MetaCyc_GH82_3574_MONOMER | -
3-Isopropylmalate hydro-lyase | (2R,3S)-3-isopropylmalate(2-) ⇌ 2-isopropylmaleate(2-) + H2O | intracellular | 4.2.1.33 | Cwoe_3549 or Cwoe_3550 or MetaCyc_GH82_3573_MONOMER or MetaCyc_GH82_3574_MONOMER | -
L-Valine:NAD+ oxidoreductase(deaminating) | H(+) + NADH(2-) + NH4(+) + 3-methyl-2-oxobutanoate ⇌ L-valine zwitterion + H2O + NAD(+) | intracellular | 1.4.1.23, 1.4.1.9 | Cwoe_1545 or Cwoe_2247 or Cwoe_4384 or Cwoe_4404 or Cwoe_0188 or Cwoe_1218 or Cwoe_3547 or Cwoe_5918 | -
3-Isopropylmalate:NAD+ oxidoreductase | H(+) + NADH(2-) + (2S)-2-isopropyl-3-oxosuccinate(2-) ⇌ NAD(+) + (2R,3S)-3-isopropylmalate(2-) | intracellular | 1.1.1.85 | Cwoe_3548 or MetaCyc_GH82_3572_MONOMER | -
L-Isoleucine:NAD+ oxidoreductase(deaminating) | H2O + L-isoleucine zwitterion + NAD(+) ⇌ H(+) + NADH(2-) + NH4(+) + (S)-3-methyl-2-oxovalerate | intracellular | 1.4.1.9 | Cwoe_1545 or Cwoe_2247 or Cwoe_4384 or Cwoe_4404 or Cwoe_0188 or Cwoe_1218 or Cwoe_3547 or Cwoe_5918 | -
L-threonine ammonia-lyase (2-oxobutanoate-forming) | NH4(+) + 2-oxobutanoate ⇌ L-threonine zwitterion | intracellular | 4.3.1.19 | Cwoe_4230 or MetaCyc_GH82_4264_MONOMER | -
L-Valine:pyruvate aminotransferase | 3-methyl-2-oxobutanoate + L-alanine zwitterion ⇌ L-valine zwitterion + pyruvate | intracellular | 2.6.1.66 | Cwoe_0188 or Cwoe_1218 or Cwoe_1545 or Cwoe_2247 or Cwoe_3547 or Cwoe_4384 or Cwoe_4404 or Cwoe_5918 | -
pyruvate:2-oxobutanoate acetaldehydetransferase (decarboxylating) | H(+) + 2-oxobutanoate + pyruvate ⇌ (S)-2-hydroxy-2-ethyl-3-oxobutanoate + CO(2) | intracellular | 2.2.1.6, 4.1.3.18 | Cwoe_2248 or Cwoe_3579 or Cwoe_3580 or Cwoe_4046 or Cwoe_5210 or Cwoe_5857 or MetaCyc_GH82_2686_MONOMER or MetaCyc_GH82_3373_MONOMER or MetaCyc_GH82_3603_MONOMER or MetaCyc_GH82_3604_MONOMER | -
(S)-2-Aceto-2-hydroxybutanoate:NADP+ oxidoreductase (isomerizing) | (S)-2-hydroxy-2-ethyl-3-oxobutanoate ⇌ (R)-3-hydroxy-3-methyl-2-oxopentanoate | intracellular | 1.1.1.86, 5.4.99.3 | Cwoe_3563 | -
pyruvate:pyruvate acetaldehydetransferase (decarboxylating) | H(+) + 2 pyruvate ⇌ CO(2) + 2-acetyllactate | intracellular | 2.2.1.6, 4.1.3.18 | Cwoe_2248 or Cwoe_3579 or Cwoe_3580 or Cwoe_4046 or Cwoe_5210 or Cwoe_5857 or MetaCyc_GH82_2686_MONOMER or MetaCyc_GH82_3373_MONOMER or MetaCyc_GH82_3603_MONOMER or MetaCyc_GH82_3604_MONOMER | -
2-Acetolactate methylmutase | 3-hydroxy-3-methyl-2-oxobutanoate ⇌ 2-acetyllactate | intracellular | 1.1.1.86, 5.4.99.3 | Cwoe_3563 | -
R01652 | H(+) + (2S)-2-isopropyl-3-oxosuccinate(2-) ⇌ CO(2) + 4-methyl-2-oxopentanoate | intracellular | 1.1.1.85 | Cwoe_3548 | -
(R)-2-Methylmalate hydro-lyase | H2O + citraconate(2-) ⇌ D-citramalate(2-) | intracellular | 4.2.1.35 | Cwoe_3549 or Cwoe_3550 | -

Subsystem: Valine, leucine and isoleucine biosynthesis